TBhypo3180_SEED_model (celawson87/reverseEcology): Lysine biosynthesis
Organism: an organism or community that the file does not name
8 reactions and 7 genes.
The model file names no subsystems; reactions are grouped by the subsystem or pathway that their identifiers have in BiGG, VMH, KEGG or MetaCyc, so a group may be only a fragment of its pathway.

- N-Succinyl-L-2,6-diaminopimelate + H2O ⇌ LL-2,6-Diaminopimelate + Succinate in the cytosol_0. N-Succinyl-LL-2,6-diaminoheptanedioate amidohydrolase (EC 3.5.1.18), encoded by TBhypo3180_CDS_58.
- LL-2,6-Diaminopimelate ⇌ meso-2,6-Diaminopimelate in the cytosol_0. LL-2,6-Diaminoheptanedioate 2-epimerase (EC 5.1.1.7), encoded by TBhypo3180_CDS_62.
- ATP + UDP-N-acetylmuramoyl-L-alanyl-D-glutamate + meso-2,6-Diaminopimelate → H+ + Phosphate + UDP-N-acetylmuramoyl-L-alanyl-D-gamma-glutamyl-meso-2-6-diaminopimelate + ADP in the cytosol_0. UDP-N-acetylmuramoyl-L-alanyl-D-glutamate:meso-2,6- (EC 6.3.2.13), encoded by TBhypo3180_CDS_162.
- H+ + meso-2,6-Diaminopimelate → CO2 + L-Lysine in the cytosol_0. meso-2,6-Diaminoheptanedioate carboxy-lyase (EC 4.1.1.20), encoded by TBhypo3180_CDS_826.
- H2O + N-acetyl-LL-2,6-diaminopimelate ⇌ LL-2,6-Diaminopimelate + Acetate in the cytosol_0. N6-Acetyl-LL-2,6-diaminoheptanedioate amidohydrolase (EC 3.5.1.47), encoded by TBhypo3180_CDS_1020.
- N-Succinyl-L-2,6-diaminopimelate + 2-Oxoglutarate ⇌ L-Glutamate + N-Succinyl-L-2-amino-6-oxopimelate in the cytosol_0. N-Succinyl-L-2,6-diaminoheptanedioate:2-ocoglytarate (EC 2.6.1.17), encoded by TBhypo3180_CDS_60.
- CoA + N-Succinyl-L-2-amino-6-oxopimelate → Succinyl-CoA + H2O + tetrahydrodipicolinate in the cytosol_0. Succinyl-CoA:2,3,4,5-tetrahydropyridine-2,6-dicarboxylate (EC 2.3.1.117), encoded by TBhypo3180_CDS_59.
- L-2-Amino-6-oxopimelate → H+ + H2O + tetrahydrodipicolinate in the cytosol_0. rxn03012 (EC 3.5.99.-), encoded by unknown gene.